One subsystem of Lactobacillus plantarum WCFS1 (Tjmoutinho/Lactobacillus), a genome-scale metabolic model of Lactiplantibacillus plantarum WCFS1: 3 reactions and 3 genes.
The model file names no subsystems; reactions are grouped by the subsystem or pathway that their identifiers have in BiGG, VMH, KEGG or MetaCyc, so a group may be only a fragment of its pathway.

reaction | equation | compartment | EC | gene rule | PMID
D-erythrose 4-phosphate:NAD+ oxidoreductase | H2O + NAD + D-Erythrose4-phosphate -> NADH + 2 H+ + 4-Phosphoerythronate | cytosol | 1.2.1.72 | 220668_._9_._peg_._666 | -
O-Phospho-4-hydroxy-L-threonine phospho-lyase (adding water) | H2O + 4-(Phosphonooxy)-threonine -> Phosphate + 4-Hydroxy-L-threonine | cytosol | 4.2.3.1 | 220668_._9_._peg_._2308 | -
O-Phospho-4-hydroxy-L-threonine:2-oxoglutarate aminotransferase | 2-Oxoglutarate + 4-(Phosphonooxy)-threonine <-> L-Glutamate + 2-Oxo-3-hydroxy-4-phosphobutanoate | cytosol | 2.6.1.52 | 220668_._9_._peg_._168 | -

Subsystem: Vitamin B6 metabolism